One subsystem of Path2Models BMID000000142024, a genome-scale metabolic model of Helicobacter pylori (strain P12): 5 reactions and 3 genes.
The model assigns no subsystems; reactions are grouped by the KEGG pathway of their KEGG reaction, so a group may be only a fragment of its pathway. Arrows are two-way because the pipeline did not curate directions.

1. Acetyl-CoA:acetyl-CoA C-acetyltransferase, EC 2.3.1.16, 2.3.1.9
   CoA + acetoacetyl-CoA(4-) <=> 2 acetyl-CoA(4-)  (intracellular)
   Genes: HPP12_0701

2. acetaldehyde:NAD+ oxidoreductase (CoA-acetylating), EC 1.2.1.10
   H(+) + NADH(2-) + acetyl-CoA(4-) <=> CoA + acetaldehyde + NAD(+)  (intracellular)

3. 2-hydroxymuconate-semialdehyde formylhydrolase, EC 3.7.1.9
   2-Hydroxymuconate semialdehyde + H2O <=> H(+) + formate + 2-Hydroxy-2,4-pentadienoate  (intracellular)
   Genes: MetaCyc_GJ8D_762_MONOMER

4. Catechol:oxygen 2,3-oxidoreductase (decyclizing), EC 1.13.11.2
   H(+) + 2-Hydroxymuconate semialdehyde <=> H(+) + catechol + dioxygen  (intracellular)

5. R03966, EC 5.3.2.-, 5.3.2.6
   (3E)-2-oxohex-3-enedioate <=> (3E)-2-oxohex-3-enedioate  (intracellular)
   Genes: HPP12_0921

Genes: HPP12_0701, HPP12_0921, MetaCyc_GJ8D_762_MONOMER

Subsystem: Benzoate degradation